A KEGG organism pathway
Organism: Kaustia mangrovi (Prokaryotes > Bacteria > Alphaproteobacteria > Kaustia) (part 2 of 2)
Derived from the reference map by orthology, which does not show that the pathway is active here.

Further reactions
Pyruvate <=> Acetyl-CoA. Pyruvate + CoA + NAD+ <=> Acetyl-CoA + CO2 + NADH + H+ (R00209, EC 1.2.1.104). Catalysed by pyruvate dehydrogenase E1 component subunit alpha: pdhA (HW532_01900); pyruvate dehydrogenase E1 component subunit beta: HW532_01895; pyruvate dehydrogenase E1 component: HW532_01035; dihydrolipoyl dehydrogenase: lpdA (HW532_01885), HW532_07695; pyruvate dehydrogenase E2 component (dihydrolipoyllysine-residue acetyltransferase): HW532_01890, HW532_04065.
Pyruvate + Succinate semialdehyde <=> 2,4-Dihydroxyhept-2-enedioate. Succinate semialdehyde + Pyruvate <=> 2,4-Dihydroxyhept-2-enedioate (R01647, EC 4.1.2.52). Catalysed by 4-hydroxy-2-oxoheptanedioate aldolase: HW532_14395, HW532_21870.
Succinate semialdehyde <=> Succinate. Succinate semialdehyde + NAD+ + H2O <=> Succinate + NADH + H+ (R00713, EC 1.2.1.16). Catalysed by succinate-semialdehyde dehydrogenase / glutarate-semialdehyde dehydrogenase: HW532_09905, HW532_20350.
Succinate semialdehyde <=> Succinate. Succinate semialdehyde + NADP+ + H2O <=> Succinate + NADPH + H+ (R00714, EC 1.2.1.16, 1.2.1.79). Catalysed by succinate-semialdehyde dehydrogenase / glutarate-semialdehyde dehydrogenase: HW532_09905, HW532_20350.
(S)-3-Hydroxybutanoyl-CoA <=> Acetoacetyl-CoA. (S)-3-Hydroxybutanoyl-CoA + NADP+ <=> Acetoacetyl-CoA + NADPH + H+ (R01976, EC 1.1.1.157). Catalysed by 3-hydroxybutyryl-CoA dehydrogenase: HW532_06125, HW532_11125.
Adipyl-CoA <=> 5-Carboxy-2-pentenoyl-CoA. Adipyl-CoA + FAD <=> 5-Carboxy-2-pentenoyl-CoA + FADH2 (R06943, EC 1.3.99.-). Catalysed by acyl-CoA dehydrogenase: HW532_09250, HW532_10565.
L-Glutamate <=> L-Glutamine. 2 L-Glutamate + 2 Oxidized ferredoxin <=> L-Glutamine + 2-Oxoglutarate + 2 Reduced ferredoxin + 2 H+ (R00021, EC 1.4.7.1). Catalysed by glutamate synthase (ferredoxin): gltB (HW532_05465).
L-Glutamate <=> L-Glutamine. 2 L-Glutamate + NADP+ <=> L-Glutamine + 2-Oxoglutarate + NADPH + H+ (R00114, EC 1.4.1.13). Catalysed by glutamate synthase (NADPH) small chain: HW532_05470.
L-Glutamate <=> 2-Oxoglutarate. L-Glutamate + NAD+ + H2O <=> 2-Oxoglutarate + Ammonia + NADH + H+ (R00243, EC 1.4.1.2, 1.4.1.3). Catalysed by glutamate dehydrogenase (NAD(P)+): HW532_09300; glutamate dehydrogenase: HW532_11615.
2-Oxoglutarate <=> Succinyl-CoA. 2-Oxoglutarate + CoA + NAD+ <=> Succinyl-CoA + CO2 + NADH + H+ (R08549, EC 1.2.1.105). Catalysed by 2-oxoglutarate dehydrogenase E1 component: HW532_07705; dihydrolipoyl dehydrogenase: lpdA, HW532_07695; 2-oxoglutarate dehydrogenase E2 component (dihydrolipoamide succinyltransferase): odhB (HW532_07700).
4-Aminobutanoate <=> Succinate semialdehyde. 4-Aminobutanoate + Pyruvate <=> Succinate semialdehyde + L-Alanine (R10178, EC 2.6.1.96). Catalysed by 4-aminobutyrate---pyruvate transaminase: HW532_04695.
L-Glutamate <=> L-Glutamyl-tRNA(Glu). tRNA(Glu) + L-Glutamate + ATP <=> L-Glutamyl-tRNA(Glu) + Diphosphate + AMP (R05578, EC 6.1.1.17). Catalysed by glutamyl-tRNA synthetase: HW532_20250.
(S)-4-Amino-5-oxopentanoate <=> 5-Aminolevulinate. 5-Aminolevulinate <=> (S)-4-Amino-5-oxopentanoate (R02272, EC 5.4.3.8). Catalysed by glutamate-1-semialdehyde 2,1-aminomutase: HW532_07195.
5-Aminolevulinate <=> Porphobilinogen. 2 5-Aminolevulinate <=> Porphobilinogen + 2 H2O (R00036, EC 4.2.1.24). Catalysed by porphobilinogen synthase: hemB (HW532_20670).
Porphobilinogen <=> Hydroxymethylbilane. 4 Porphobilinogen + H2O <=> Hydroxymethylbilane + 4 Ammonia (R00084, EC 2.5.1.61). Catalysed by hydroxymethylbilane synthase: hemC (HW532_05710).
Hydroxymethylbilane <=> Uroporphyrinogen III. Hydroxymethylbilane <=> Uroporphyrinogen III + H2O (R03165, EC 4.2.1.75). Catalysed by uroporphyrinogen-III synthase: HW532_05715.
Uroporphyrinogen III <=> Precorrin 2. 2 S-Adenosyl-L-methionine + Uroporphyrinogen III <=> 2 S-Adenosyl-L-homocysteine + Precorrin 2 (R03194, EC 2.1.1.107). Catalysed by uroporphyrin-III C-methyltransferase / precorrin-2 dehydrogenase / sirohydrochlorin ferrochelatase: HW532_21335; uroporphyrin-III C-methyltransferase: cobA (HW532_17725), HW532_21330.
Precorrin 2 <=> Sirohydrochlorin. Precorrin 2 + NAD+ <=> Sirohydrochlorin + NADH + H+ (R03947, EC 1.3.1.76). Catalysed by uroporphyrin-III C-methyltransferase / precorrin-2 dehydrogenase / sirohydrochlorin ferrochelatase: HW532_21335.
3-Phospho-D-glycerate <=> 3-Phosphonooxypyruvate. 3-Phospho-D-glycerate + NAD+ <=> 3-Phosphonooxypyruvate + NADH + H+ (R01513, EC 1.1.1.95). Catalysed by D-3-phosphoglycerate dehydrogenase / 2-oxoglutarate reductase: HW532_15420, HW532_18885.
D-Ribose 5-phosphate <=> 5-Phospho-alpha-D-ribose 1-diphosphate. ATP + D-Ribose 5-phosphate <=> AMP + 5-Phospho-alpha-D-ribose 1-diphosphate (R01049, EC 2.7.6.1). Catalysed by ribose-phosphate pyrophosphokinase: HW532_17235.
L-Lysine <=> N6-Hydroxy-L-lysine. L-Lysine + Oxygen + NADPH + H+ <=> N6-Hydroxy-L-lysine + NADP+ + H2O (R00448, EC 1.14.13.59). Catalysed by lysine N6-hydroxylase: HW532_05380.
N6-Hydroxy-L-lysine <=> N6-Acetyl-N6-hydroxy-L-lysine. Acetyl-CoA + N6-Hydroxy-L-lysine <=> CoA + N6-Acetyl-N6-hydroxy-L-lysine (R03168, EC 2.3.1.102). Catalysed by acetyl CoA:N6-hydroxylysine acetyl transferase: HW532_05390.
N6-Acetyl-N6-hydroxy-L-lysine <=> N2-Citryl-N6-acetyl-N6-hydroxy-L-lysine. Citrate + N6-Acetyl-N6-hydroxy-L-lysine + ATP <=> N2-Citryl-N6-acetyl-N6-hydroxy-L-lysine + AMP + Diphosphate (R10090, EC 6.3.2.38). Catalysed by N2-citryl-N6-acetyl-N6-hydroxylysine synthase: HW532_05395.
N2-Citryl-N6-acetyl-N6-hydroxy-L-lysine <=> Aerobactin. N2-Citryl-N6-acetyl-N6-hydroxy-L-lysine + N6-Acetyl-N6-hydroxy-L-lysine + ATP <=> Aerobactin + AMP + Diphosphate (R10091, EC 6.3.2.39). Catalysed by aerobactin synthase: HW532_05385.
D-Lysine <=> 6-Amino-2-oxohexanoate. D-Lysine + 2-Oxo acid <=> 6-Amino-2-oxohexanoate + D-Amino acid (R02851, EC 2.6.1.21). Catalysed by D-alanine transaminase: HW532_11150, HW532_16145.
L-Serine <=> O-Acetyl-L-serine. L-Serine + Acetyl-CoA <=> O-Acetyl-L-serine + CoA (R00586, EC 2.3.1.30). Catalysed by serine O-acetyltransferase: cysE (HW532_00070).
Hydrogen sulfide + O-Acetyl-L-serine <=> Acetate + L-Cysteine. O-Acetyl-L-serine + Hydrogen sulfide <=> L-Cysteine + Acetate (R00897, EC 2.5.1.47). Catalysed by cysteine synthase: HW532_02670.
L-Serine <=> 5,10-Methylenetetrahydromethanopterin. L-Serine + 5,6,7,8-Tetrahydromethanopterin <=> 5,10-Methylenetetrahydromethanopterin + Glycine + H2O (R09099, EC 2.1.2.1). Catalysed by glycine hydroxymethyltransferase: HW532_20730.
2-Phospho-D-glycerate <=> 3-Phospho-D-glycerate (R01518, EC 5.4.2.11). Catalysed by 2,3-bisphosphoglycerate-dependent phosphoglycerate mutase: HW532_13140.
alpha-D-Glucose 6-phosphate <=> beta-D-Fructose 6-phosphate (R02740, EC 5.3.1.9). Catalysed by glucose-6-phosphate isomerase: HW532_20370.
Homogentisate <=> 4-Maleylacetoacetate. Homogentisate + Oxygen <=> 4-Maleylacetoacetate (R02519, EC 1.13.11.5). Catalysed by homogentisate 1,2-dioxygenase: HW532_16380.
4-Maleylacetoacetate <=> 4-Fumarylacetoacetate (R03181, EC 5.2.1.2). Catalysed by maleylacetoacetate isomerase: maiA (HW532_20330).
3-Fumarylpyruvate <=> Fumarate + Pyruvate. 3-Fumarylpyruvate + H2O <=> Fumarate + Pyruvate (R01085, EC 3.7.1.20). Catalysed by fumarylpyruvate hydrolase: HW532_14695.
Formate <=> CO2. Formate + NAD+ <=> H+ + CO2 + NADH (R00519, EC 1.17.1.9). Catalysed by formate dehydrogenase major subunit: fdhF (HW532_11235), HW532_19965; formate dehydrogenase iron-sulfur subunit: HW532_16180, HW532_19970; formate dehydrogenase subunit delta: HW532_16165; formate dehydrogenase subunit gamma: HW532_16185, HW532_19980; formate dehydrogenase beta subunit: HW532_11330.
4-Hydroxybenzoate <=> 4-Hydroxybenzoyl-CoA. ATP + 4-Hydroxybenzoate + CoA <=> AMP + Diphosphate + 4-Hydroxybenzoyl-CoA (R01300, EC 6.2.1.27). Catalysed by 4-hydroxybenzoate-CoA ligase: HW532_10710.
Benzoyl-CoA <=> 2,3-Epoxy-2,3-dihydrobenzoyl-CoA. Benzoyl-CoA + NADPH + H+ + Oxygen <=> 2,3-Epoxy-2,3-dihydrobenzoyl-CoA + NADP+ + H2O (R09555, EC 1.14.13.208). Catalysed by benzoyl-CoA 2,3-epoxidase subunit A: boxA (HW532_10740); benzoyl-CoA 2,3-epoxidase subunit B: boxB (HW532_10735).
4-Hydroxybenzoate <=> 4-Hydroxybenzoyl-CoA. 4-Hydroxybenzoyl-CoA + H2O <=> 4-Hydroxybenzoate + CoA (R01301, EC 3.1.2.23). Catalysed by 4-hydroxybenzoyl-CoA thioesterase: HW532_10745.
Benzoate <=> Benzoyl-CoA. ATP + Benzoate + CoA <=> AMP + Diphosphate + Benzoyl-CoA (R01422, EC 6.2.1.25). Catalysed by 4-hydroxybenzoate-CoA ligase: HW532_10710.
2,3-Dihydroxytoluene <=> 2-Hydroxy-6-keto-2,4-heptadienoate. 2,3-Dihydroxytoluene + Oxygen <=> 2-Hydroxy-6-keto-2,4-heptadienoate (R04089, EC 1.13.11.2). Catalysed by catechol 2,3-dioxygenase: HW532_17575.
6-Hydroxynicotinate <=> 6-Oxo-1,4,5,6-tetrahydronicotinate. 6-Hydroxynicotinate + Reduced ferredoxin <=> 6-Oxo-1,4,5,6-tetrahydronicotinate + Oxidized ferredoxin (R03164, EC 1.3.7.1). Catalysed by 6-hydroxynicotinate reductase: HW532_02575.
6-Oxo-1,4,5,6-tetrahydronicotinate <=> 2-Formylglutarate. 6-Oxo-1,4,5,6-tetrahydronicotinate + 2 H2O <=> 2-Formylglutarate + Ammonia (R07984, EC 3.5.2.18). Catalysed by enamidase: HW532_02545.
(2R,3S)-2,3-Dimethylmalate <=> Pyruvate. (2R,3S)-2,3-Dimethylmalate <=> Propanoate + Pyruvate (R01355, EC 4.1.3.32). Catalysed by 2,3-dimethylmalate lyase: HW532_10930.
Methylamine <=> Formaldehyde. Methylamine + H2O + 2 Amicyanin <=> Formaldehyde + Ammonia + 2 Reduced amicyanin + 2 H+ (R00606, EC 1.4.9.1). Catalysed by quinohemoprotein amine dehydrogenase: peaA (HW532_09310).
S-(Hydroxymethyl)glutathione <=> S-Formylglutathione. S-(Hydroxymethyl)glutathione + NAD+ <=> S-Formylglutathione + NADH + H+ (R06983, EC 1.1.1.284). Catalysed by S-(hydroxymethyl)glutathione dehydrogenase / alcohol dehydrogenase: HW532_20305.
S-Formylglutathione <=> Formate. S-Formylglutathione + H2O <=> Formate + Glutathione (R00527, EC 3.1.2.12). Catalysed by S-formylglutathione hydrolase: fghA (HW532_20515).
N-Methyl-L-glutamate <=> Formaldehyde. N-Methyl-L-glutamate + Acceptor + H2O <=> L-Glutamate + Formaldehyde + Reduced acceptor (R00609, EC 1.5.99.5). Catalysed by methylglutamate dehydrogenase subunit A: HW532_11170; methylglutamate dehydrogenase subunit B: HW532_11165; methylglutamate dehydrogenase subunit D: HW532_11155.
L-Aspartate 4-semialdehyde <=> (2S,4S)-4-Hydroxy-2,3,4,5-tetrahydrodipicolinate. L-Aspartate 4-semialdehyde + Pyruvate <=> (2S,4S)-4-Hydroxy-2,3,4,5-tetrahydrodipicolinate + H2O (R10147, EC 4.3.3.7). Catalysed by 4-hydroxy-tetrahydrodipicolinate synthase: HW532_03145, HW532_06660, HW532_13310, dapA (HW532_16400).
5-Hydroxyectoine <=> (2S,3S)-2-Acetamido-3-hydroxy-4-aminobutyrate. 5-Hydroxyectoine + H2O <=> (2S,3S)-2-Acetamido-3-hydroxy-4-aminobutyrate (R13638, EC 3.5.4.44). Catalysed by ectoine hydrolase: doeA, HW532_14360.
(2S,3S)-2-Acetamido-3-hydroxy-4-aminobutyrate <=> 4-Amino-L-allothreonine. (2S,3S)-2-Acetamido-3-hydroxy-4-aminobutyrate + H2O <=> 4-Amino-L-allothreonine + Acetate (R13639, EC 3.5.1.125). Catalysed by N2-acetyl-L-2,4-diaminobutanoate deacetylase: HW532_08410, doeB.
3-Hydroxypimeloyl-CoA <=> 3-Oxopimeloyl-CoA. 3-Hydroxypimeloyl-CoA + NAD+ <=> 3-Oxopimeloyl-CoA + NADH + H+ (R05305, EC 1.1.1.35). Catalysed by 3-hydroxyacyl-CoA dehydrogenase / enoyl-CoA hydratase / 3-hydroxybutyryl-CoA epimerase: HW532_01080; 3-hydroxyacyl-CoA dehydrogenase: HW532_11590.
Dimethylamine <=> Methylamine. Dimethylamine + H2O + Electron-transferring flavoprotein <=> Methylamine + Formaldehyde + Reduced electron-transferring flavoprotein (R01588, EC 1.5.8.1). Catalysed by dimethylamine/trimethylamine dehydrogenase: HW532_16390.
Trimethylamine <=> Dimethylamine. Trimethylamine + H2O + Electron-transferring flavoprotein <=> Dimethylamine + Formaldehyde + Reduced electron-transferring flavoprotein (R02511, EC 1.5.8.2). Catalysed by dimethylamine/trimethylamine dehydrogenase: HW532_16390.
Xanthine <=> Urate. Xanthine + NAD+ + H2O <=> Urate + NADH + H+ (R02103, EC 1.17.1.4). Catalysed by xanthine dehydrogenase YagR molybdenum-binding subunit: HW532_10180; xanthine dehydrogenase YagS FAD-binding subunit: HW532_10175; xanthine dehydrogenase YagT iron-sulfur-binding subunit: HW532_10170.
Ammonia <=> L-Glutamine. ATP + L-Glutamate + Ammonia <=> ADP + Orthophosphate + L-Glutamine (R00253, EC 6.3.1.2). Catalysed by glutamine synthetase: HW532_06480, HW532_06960, HW532_07385, HW532_07390, HW532_09555, HW532_18250, glnA (HW532_20035).
Allantoate <=> (S)-Ureidoglycine. Allantoate + H2O <=> (S)-Ureidoglycine + Ammonia + CO2 (R02423, EC 3.5.3.9). Catalysed by allantoate deiminase: HW532_14575.
Acrylic acid <=> Propenoyl-CoA. Acetyl-CoA + Acrylic acid <=> Acetate + Propenoyl-CoA (R05509, EC 2.8.3.12). Catalysed by glutaconate CoA-transferase, subunit A: HW532_00010, HW532_10625; glutaconate CoA-transferase, subunit B: HW532_10620.
Acrylic acid <=> Acrylamide. Acrylic acid + Ammonia <=> Acrylamide + H2O (R05551, EC 3.5.1.4). Catalysed by amidase: HW532_08875.
Acrylamide <=> Acrylonitrile. Acrylamide <=> Acrylonitrile + H2O (R05379, EC 4.2.1.84). Catalysed by nitrile hydratase subunit alpha: nthA (HW532_05650); nitrile hydratase subunit beta: nthB (HW532_05645).
3'-Phosphoadenylyl sulfate <=> Adenylyl sulfate. 3'-Phosphoadenylyl sulfate + H2O <=> Adenylyl sulfate + Orthophosphate (R00508, EC 3.1.3.7). Catalysed by 3'(2'), 5'-bisphosphate nucleotidase: cysQ (HW532_15525).
O-Succinyl-L-homoserine + Hydrogen sulfide <=> L-Homocysteine + Succinate (R01288, EC 2.5.1.48, 2.5.1.-). Catalysed by cystathionine gamma-synthase: HW532_04700; O-succinylhomoserine sulfhydrylase: metZ (HW532_00885).
Hydrogen sulfide <=> Polysulfide. n Hydrogen sulfide + n Quinone <=> Polysulfide + n Hydroquinone (R10152, EC 1.8.5.4). Catalysed by sulfide:quinone oxidoreductase: HW532_07050.
Anthranilate <=> Anthraniloyl-CoA. ATP + Anthranilate + CoA <=> AMP + Diphosphate + Anthraniloyl-CoA (R00982, EC 6.2.1.32). Catalysed by 2-aminobenzoate-CoA ligase: HW532_11095.
Anthraniloyl-CoA <=> 2-Amino-5-oxocyclohex-1-enecarbonyl-CoA. Anthraniloyl-CoA + Oxygen + 2 NADH + 2 H+ <=> 2-Amino-5-oxocyclohex-1-enecarbonyl-CoA + H2O + 2 NAD+ (R03998, EC 1.14.13.40). Catalysed by anthraniloyl-CoA monooxygenase: HW532_11115.
Anthraniloyl-CoA <=> 2-Amino-5-oxocyclohex-1-enecarbonyl-CoA. Anthraniloyl-CoA + Oxygen + 2 NADPH + 2 H+ <=> 2-Amino-5-oxocyclohex-1-enecarbonyl-CoA + H2O + 2 NADP+ (R03999, EC 1.14.13.40). Catalysed by anthraniloyl-CoA monooxygenase: HW532_11115.
Thiosulfate <=> Sulfite. Thiosulfate + Cyanide ion <=> Sulfite + Thiocyanate (R01931, EC 2.8.1.1). Catalysed by thiosulfate/3-mercaptopyruvate sulfurtransferase: sseA (HW532_02685).
Carbamoyl phosphate <=> Ammonia + CO2. ATP + Ammonia + HCO3- <=> ADP + Carbamoyl phosphate + H2O (R00150, EC 2.7.2.2). Catalysed by carbamate kinase: arcC (HW532_07060).
D-Glucose 1-phosphate <=> UDP-glucose. UTP + D-Glucose 1-phosphate <=> Diphosphate + UDP-glucose (R00289, EC 2.7.7.9). Catalysed by UTP--glucose-1-phosphate uridylyltransferase: galU (HW532_05500).
UDP-glucose <=> UDP-glucuronate. UDP-glucose + H2O + 2 NAD+ <=> UDP-glucuronate + 2 NADH + 2 H+ (R00286, EC 1.1.1.22). Catalysed by UDPglucose 6-dehydrogenase: HW532_00210.
O-Phospho-L-serine <=> L-Serine. O-Phospho-L-serine + H2O <=> L-Serine + Orthophosphate (R00582, EC 3.1.3.3). Catalysed by phosphoserine phosphatase: serB (HW532_03490).
Ethanol <=> Acetaldehyde. Ethanol + NAD+ <=> Acetaldehyde + NADH + H+ (R00754, EC 1.1.1.1). Catalysed by S-(hydroxymethyl)glutathione dehydrogenase / alcohol dehydrogenase: HW532_20305; alcohol dehydrogenase, propanol-preferring: HW532_10450, adhP (HW532_20715).
D-Fructose 1-phosphate <=> Glycerone phosphate. D-Fructose 1-phosphate <=> Glycerone phosphate + D-Glyceraldehyde (R02568, EC 4.1.2.13). Catalysed by fructose-bisphosphate aldolase, class I: HW532_15270.
beta-D-Glucose <=> D-Glucono-1,5-lactone. beta-D-Glucose + NAD+ <=> D-Glucono-1,5-lactone + NADH + H+ (R01520, EC 1.1.1.47). Catalysed by glucose 1-dehydrogenase: HW532_05215.
D-Glucono-1,5-lactone <=> D-Gluconic acid. D-Glucono-1,5-lactone + H2O <=> D-Gluconic acid (R01519, EC 3.1.1.17). Catalysed by gluconolactonase: HW532_03285.
beta-D-Glucose <=> D-Glucono-1,5-lactone. beta-D-Glucose + NADP+ <=> D-Glucono-1,5-lactone + NADPH + H+ (R01521, EC 1.1.1.47). Catalysed by glucose 1-dehydrogenase: HW532_05215.
D-Glucose 1-phosphate <=> alpha-D-Glucose 6-phosphate (R00959, EC 5.4.2.2). Catalysed by phosphomannomutase / phosphoglucomutase: HW532_03855.
Butanal <=> Butanoyl-CoA. Butanal + CoA + NAD+ <=> Butanoyl-CoA + NADH + H+ (R01172, EC 1.2.1.10). Catalysed by acetaldehyde dehydrogenase (acetylating): HW532_07145.
Benzoyl phosphate <=> Benzoate. Benzoyl phosphate + H2O <=> Benzoate + Orthophosphate (R01421, EC 3.6.1.7). Catalysed by acylphosphatase: HW532_00640.
Pyridoxamine <=> Pyridoxal. Pyridoxamine + H2O + Oxygen <=> Pyridoxal + Ammonia + Hydrogen peroxide (R01710, EC 1.4.3.5). Catalysed by pyridoxamine 5'-phosphate oxidase: pdxH (HW532_04710).
Pyridoxine <=> Pyridoxal. Pyridoxine + Oxygen <=> Pyridoxal + Hydrogen peroxide (R01711, EC 1.4.3.5). Catalysed by pyridoxamine 5'-phosphate oxidase: pdxH.
L-Homoserine <=> O-Phospho-L-homoserine. ATP + L-Homoserine <=> ADP + O-Phospho-L-homoserine (R01771, EC 2.7.1.39). Catalysed by homoserine kinase type II: thrB (HW532_05055).
O-Phospho-L-homoserine <=> L-Threonine. O-Phospho-L-homoserine + H2O <=> L-Threonine + Orthophosphate (R01466, EC 4.2.3.1). Catalysed by threonine synthase: HW532_05095.
L-Threonine <=> Glycine. L-Threonine <=> Glycine + Acetaldehyde (R00751, EC 4.1.2.48). Catalysed by threonine aldolase: HW532_05450.
L-Homoserine <=> L-Aspartate 4-semialdehyde. L-Homoserine + NAD+ <=> L-Aspartate 4-semialdehyde + NADH + H+ (R01773, EC 1.1.1.3). Catalysed by homoserine dehydrogenase: HW532_03060.
L-Homoserine <=> L-Aspartate 4-semialdehyde. L-Homoserine + NADP+ <=> L-Aspartate 4-semialdehyde + NADPH + H+ (R01775, EC 1.1.1.3). Catalysed by homoserine dehydrogenase: HW532_03060.
L-Homoserine <=> O-Succinyl-L-homoserine. Succinyl-CoA + L-Homoserine <=> CoA + O-Succinyl-L-homoserine (R01777, EC 2.3.1.46). Catalysed by homoserine O-succinyltransferase/O-acetyltransferase: HW532_21750.
2-Dehydro-3-deoxy-L-rhamnonate <=> 2,4-Diketo-3-deoxy-L-fuconate. 2-Dehydro-3-deoxy-L-rhamnonate + NAD+ <=> 2,4-Diketo-3-deoxy-L-fuconate + NADH + H+ (R11339, EC 1.1.1.401). Catalysed by 2-dehydro-3-deoxy-L-rhamnonate dehydrogenase (NAD+): HW532_07945.
2,4-Diketo-3-deoxy-L-fuconate <=> (S)-Lactate. 2,4-Diketo-3-deoxy-L-fuconate + H2O <=> (S)-Lactate + Pyruvate (R10691, EC 3.7.1.26). Catalysed by 2,4-didehydro-3-deoxy-L-rhamnonate hydrolase: HW532_16665.
epsilon-Caprolactone <=> 6-Hydroxyhexanoic acid. epsilon-Caprolactone + H2O <=> 6-Hydroxyhexanoic acid (R03751, EC 3.1.1.17). Catalysed by gluconolactonase: HW532_03285.
N-Succinyl-LL-2,6-diaminoheptanedioate <=> LL-2,6-Diaminoheptanedioate. N-Succinyl-LL-2,6-diaminoheptanedioate + H2O <=> Succinate + LL-2,6-Diaminoheptanedioate (R02734, EC 3.5.1.18). Catalysed by succinyl-diaminopimelate desuccinylase: HW532_06805, dapE (HW532_14765), HW532_16635.
LL-2,6-Diaminoheptanedioate <=> meso-2,6-Diaminoheptanedioate (R02735, EC 5.1.1.7). Catalysed by diaminopimelate epimerase: HW532_06230.
meso-2,6-Diaminoheptanedioate <=> L-Lysine. meso-2,6-Diaminoheptanedioate <=> L-Lysine + CO2 (R00451, EC 4.1.1.20). Catalysed by diaminopimelate decarboxylase: lysA (HW532_06150).
L-Fuculose 1-phosphate <=> (S)-Lactaldehyde + Glycerone phosphate. L-Fuculose 1-phosphate <=> Glycerone phosphate + (S)-Lactaldehyde (R02262, EC 4.1.2.17). Catalysed by L-fuculose-phosphate aldolase: HW532_17270.
2-Carboxy-2,5-dihydro-5-oxofuran-2-acetate <=> 2-Oxo-2,3-dihydrofuran-5-acetate. 2-Carboxy-2,5-dihydro-5-oxofuran-2-acetate <=> 2-Oxo-2,3-dihydrofuran-5-acetate + CO2 (R03470, EC 4.1.1.44). Catalysed by 4-carboxymuconolactone decarboxylase: HW532_16025, pcaC (HW532_18725).
3-Hydroxy-3-(4-methylpent-3-en-1-yl)glutaryl-CoA <=> 7-Methyl-3-oxo-6-octenoyl-CoA. 3-Hydroxy-3-(4-methylpent-3-en-1-yl)glutaryl-CoA <=> 7-Methyl-3-oxo-6-octenoyl-CoA + Acetate (R08090, EC 4.1.3.4). Catalysed by hydroxymethylglutaryl-CoA lyase: HW532_19335.
(2E)-5-Methylhexa-2,4-dienoyl-CoA <=> 3-Hydroxy-5-methylhex-4-enoyl-CoA. (2E)-5-Methylhexa-2,4-dienoyl-CoA + H2O <=> 3-Hydroxy-5-methylhex-4-enoyl-CoA (R08093, EC 4.2.1.17). Catalysed by enoyl-CoA hydratase: HW532_12185; 3-hydroxyacyl-CoA dehydrogenase / enoyl-CoA hydratase / 3-hydroxybutyryl-CoA epimerase: HW532_01080.
3-Hydroxy-5-methylhex-4-enoyl-CoA <=> 5-Methyl-3-oxo-4-hexenoyl-CoA. 3-Hydroxy-5-methylhex-4-enoyl-CoA + NAD+ <=> 5-Methyl-3-oxo-4-hexenoyl-CoA + NADH + H+ (R08094, EC 1.1.1.35). Catalysed by 3-hydroxyacyl-CoA dehydrogenase / enoyl-CoA hydratase / 3-hydroxybutyryl-CoA epimerase: HW532_01080.
O-Phospho-L-serine <=> 3-Phosphonooxypyruvate. O-Phospho-L-serine + 2-Oxoglutarate <=> 3-Phosphonooxypyruvate + L-Glutamate (R04173, EC 2.6.1.52). Catalysed by phosphoserine aminotransferase: HW532_15415.
2,3,4,5-Tetrahydrodipicolinate <=> (2S,4S)-4-Hydroxy-2,3,4,5-tetrahydrodipicolinate. 2,3,4,5-Tetrahydrodipicolinate + NAD+ + H2O <=> (2S,4S)-4-Hydroxy-2,3,4,5-tetrahydrodipicolinate + NADH + H+ (R04198, EC 1.17.1.8). Catalysed by 4-hydroxy-tetrahydrodipicolinate reductase: HW532_13135.
2,3,4,5-Tetrahydrodipicolinate <=> (2S,4S)-4-Hydroxy-2,3,4,5-tetrahydrodipicolinate. 2,3,4,5-Tetrahydrodipicolinate + NADP+ + H2O <=> (2S,4S)-4-Hydroxy-2,3,4,5-tetrahydrodipicolinate + NADPH + H+ (R04199, EC 1.17.1.8). Catalysed by 4-hydroxy-tetrahydrodipicolinate reductase: HW532_13135.
2,3,4,5-Tetrahydrodipicolinate <=> N-Succinyl-2-L-amino-6-oxoheptanedioate. Succinyl-CoA + 2,3,4,5-Tetrahydrodipicolinate + H2O <=> CoA + N-Succinyl-2-L-amino-6-oxoheptanedioate (R04365, EC 2.3.1.117). Catalysed by 2,3,4,5-tetrahydropyridine-2,6-dicarboxylate N-succinyltransferase: dapD (HW532_14755).
N-Succinyl-LL-2,6-diaminoheptanedioate <=> N-Succinyl-2-L-amino-6-oxoheptanedioate. N-Succinyl-LL-2,6-diaminoheptanedioate + 2-Oxoglutarate <=> N-Succinyl-2-L-amino-6-oxoheptanedioate + L-Glutamate (R04475, EC 2.6.1.17). Catalysed by acetylornithine/N-succinyldiaminopimelate aminotransferase: HW532_13255.
3-Sulfocatechol <=> 2-Hydroxymuconate. 3-Sulfocatechol + Oxygen + H2O <=> 2-Hydroxymuconate + Sulfite (R07795, EC 1.13.11.2). Catalysed by catechol 2,3-dioxygenase: HW532_17575.
1,2-Dichloroethane <=> 2-Chloroethanol. 1,2-Dichloroethane + H2O <=> 2-Chloroethanol + Hydrochloric acid (R05284, EC 3.8.1.5). Catalysed by haloalkane dehalogenase: HW532_06100.
Chloroacetaldehyde <=> Chloroacetic acid. Chloroacetaldehyde + NAD+ + H2O <=> Chloroacetic acid + NADH + H+ (R05286, EC 1.2.1.3). Catalysed by aldehyde dehydrogenase (NAD+): HW532_01680.
Chloroacetic acid <=> Glycolate. Chloroacetic acid + H2O <=> Glycolate + Hydrochloric acid (R05287, EC 3.8.1.2, 3.8.1.3). Catalysed by 2-haloacid dehalogenase: HW532_01605, HW532_03205, HW532_05655; haloacetate dehalogenase: HW532_20425.
trans-1,3-Dichloropropene <=> trans-3-Chloro-2-propene-1-ol. trans-1,3-Dichloropropene + H2O <=> trans-3-Chloro-2-propene-1-ol + Hydrochloric acid (R05367, EC 3.8.1.5). Catalysed by haloalkane dehalogenase: HW532_06100.
trans-3-Chloro-2-propene-1-ol <=> trans-3-Chloroallyl aldehyde. trans-3-Chloro-2-propene-1-ol + NAD+ <=> trans-3-Chloroallyl aldehyde + NADH + H+ (R05233, EC 1.1.1.1). Catalysed by S-(hydroxymethyl)glutathione dehydrogenase / alcohol dehydrogenase: HW532_20305; alcohol dehydrogenase, propanol-preferring: HW532_10450, adhP.
trans-3-Chloroallyl aldehyde <=> trans-3-Chloroacrylic acid. trans-3-Chloroallyl aldehyde + H2O <=> trans-3-Chloroacrylic acid + 2 H+ (R05237, EC 1.2.1.3). Catalysed by aldehyde dehydrogenase (NAD+): HW532_01680.
cis-1,3-Dichloropropene <=> cis-3-Chloro-2-propene-1-ol. cis-1,3-Dichloropropene + H2O <=> cis-3-Chloro-2-propene-1-ol + Hydrochloric acid (R05368, EC 3.8.1.5). Catalysed by haloalkane dehalogenase: HW532_06100.
cis-3-Chloro-2-propene-1-ol <=> cis-3-Chloroallyl aldehyde. cis-3-Chloro-2-propene-1-ol + NAD+ <=> cis-3-Chloroallyl aldehyde + NADH + H+ (R05234, EC 1.1.1.1). Catalysed by S-(hydroxymethyl)glutathione dehydrogenase / alcohol dehydrogenase: HW532_20305; alcohol dehydrogenase, propanol-preferring: HW532_10450, adhP.
cis-3-Chloroallyl aldehyde <=> cis-3-Chloroacrylic acid. cis-3-Chloroallyl aldehyde + H2O <=> cis-3-Chloroacrylic acid + 2 H+ (R05238, EC 1.2.1.3). Catalysed by aldehyde dehydrogenase (NAD+): HW532_01680.
1,3,4,6-Tetrachloro-1,4-cyclohexadiene <=> 2,4,5-Trichloro-2,5-cyclohexadiene-1-ol. 1,3,4,6-Tetrachloro-1,4-cyclohexadiene + H2O <=> 2,4,5-Trichloro-2,5-cyclohexadiene-1-ol + Hydrochloric acid (R05369, EC 3.8.1.5). Catalysed by haloalkane dehalogenase: HW532_06100.
2,4,5-Trichloro-2,5-cyclohexadiene-1-ol <=> 2,5-Dichloro-2,5-cyclohexadiene-1,4-diol. 2,4,5-Trichloro-2,5-cyclohexadiene-1-ol + H2O <=> 2,5-Dichloro-2,5-cyclohexadiene-1,4-diol + Hydrochloric acid (R05370, EC 3.8.1.5). Catalysed by haloalkane dehalogenase: HW532_06100.
3-Vinylcatechol <=> 2-Hydroxy-6-oxoocta-2,4,7-trienoate. 3-Vinylcatechol + Oxygen <=> 2-Hydroxy-6-oxoocta-2,4,7-trienoate (R05404, EC 1.13.11.2). Catalysed by catechol 2,3-dioxygenase: HW532_17575.
3-(3-Hydroxyphenyl)propanoic acid <=> 3-(2,3-Dihydroxyphenyl)propanoate. 3-(3-Hydroxyphenyl)propanoic acid + Oxygen + NADH + H+ <=> 3-(2,3-Dihydroxyphenyl)propanoate + H2O + NAD+ (R06786, EC 1.14.13.127). Catalysed by 3-(3-hydroxy-phenyl)propionate hydroxylase: HW532_16365.
4-Chlorocatechol <=> 5-Chloro-2-hydroxymuconic semialdehyde. 4-Chlorocatechol + Oxygen <=> 5-Chloro-2-hydroxymuconic semialdehyde (R05406, EC 1.13.11.2). Catalysed by catechol 2,3-dioxygenase: HW532_17575.
Biuret <=> Urea-1-carboxylate. Biuret + H2O <=> Urea-1-carboxylate + Ammonia (R05563, EC 3.5.1.84). Catalysed by biuret amidohydrolase: HW532_16250.
1-Hydroxymethylnaphthalene <=> 1-Naphthaldehyde. 1-Hydroxymethylnaphthalene + NAD+ <=> 1-Naphthaldehyde + NADH + H+ (R06917, EC 1.1.1.1). Catalysed by S-(hydroxymethyl)glutathione dehydrogenase / alcohol dehydrogenase: HW532_20305; alcohol dehydrogenase, propanol-preferring: HW532_10450, adhP.
(2-Naphthyl)methanol <=> 2-Naphthaldehyde. (2-Naphthyl)methanol + NAD+ <=> 2-Naphthaldehyde + NADH + H+ (R06927, EC 1.1.1.1). Catalysed by S-(hydroxymethyl)glutathione dehydrogenase / alcohol dehydrogenase: HW532_20305; alcohol dehydrogenase, propanol-preferring: HW532_10450, adhP.
Phenylacetonitrile <=> 2-Phenylacetamide. Phenylacetonitrile + H2O <=> 2-Phenylacetamide (R07854, EC 4.2.1.84). Catalysed by nitrile hydratase subunit alpha: nthA; nitrile hydratase subunit beta: nthB.
2-Phenylacetamide <=> Phenylacetic acid. 2-Phenylacetamide + H2O <=> Phenylacetic acid + Ammonia (R02540, EC 3.5.1.4). Catalysed by amidase: HW532_08875.
beta-1,2,3,4,5,6-Hexachlorocyclohexane <=> beta-2,3,4,5,6-Pentachlorocyclohexanol. beta-1,2,3,4,5,6-Hexachlorocyclohexane + H2O <=> beta-2,3,4,5,6-Pentachlorocyclohexanol + Hydrochloric acid (R07669, EC 3.8.1.5). Catalysed by haloalkane dehalogenase: HW532_06100.
beta-2,3,4,5,6-Pentachlorocyclohexanol <=> beta-2,3,5,6-Tetrachloro-1,4-cyclohexanediol. beta-2,3,4,5,6-Pentachlorocyclohexanol + H2O <=> beta-2,3,5,6-Tetrachloro-1,4-cyclohexanediol + Hydrochloric acid (R07670, EC 3.8.1.5). Catalysed by haloalkane dehalogenase: HW532_06100.
Bromoxynil <=> 3,5-Dibromo-4-hydroxybenzamide. Bromoxynil + H2O <=> 3,5-Dibromo-4-hydroxybenzamide (R07780, EC 4.2.1.84). Catalysed by nitrile hydratase subunit alpha: nthA; nitrile hydratase subunit beta: nthB.
Benzonitrile <=> Benzamide. Benzonitrile + H2O <=> Benzamide (R05596, EC 4.2.1.84). Catalysed by nitrile hydratase subunit alpha: nthA; nitrile hydratase subunit beta: nthB.
Benzamide <=> Benzoate. Benzamide + H2O <=> Benzoate + Ammonia (R05590, EC 3.5.1.4). Catalysed by amidase: HW532_08875.
2-Dehydro-3-deoxy-L-fuconate <=> 2,4-Diketo-3-deoxy-L-fuconate. 2-Dehydro-3-deoxy-L-fuconate + NAD+ <=> 2,4-Diketo-3-deoxy-L-fuconate + NADH + H+ (R10690, EC 1.1.1.434). Catalysed by 2-dehydro-3-deoxy-L-fuconate 4-dehydrogenase: HW532_14965.
3,4-Didehydroadipyl-CoA semialdehyde <=> 3,4-Didehydroadipyl-CoA. 3,4-Didehydroadipyl-CoA semialdehyde + NADP+ + H2O <=> 3,4-Didehydroadipyl-CoA + NADPH + H+ (R09554, EC 1.2.1.77). Catalysed by 3,4-dehydroadipyl-CoA semialdehyde dehydrogenase: HW532_10720.
D-erythro-3-Hydroxyaspartate <=> Glyoxylate + Glycine. D-erythro-3-Hydroxyaspartate <=> Glycine + Glyoxylate (R09718, EC 4.1.3.41). Catalysed by 3-hydroxy-D-aspartate aldolase: HW532_14250.
Methanesulfonic acid <=> Sulfite. Methanesulfonic acid + Reduced FMN + Oxygen <=> FMN + Sulfite + H2O + Formaldehyde (R10206, EC 1.14.14.34, 1.14.14.5). Catalysed by FMN reductase: HW532_08120.
2-Furoate <=> 2-Furoyl-CoA. ATP + 2-Furoate + CoA <=> AMP + Diphosphate + 2-Furoyl-CoA (R02986, EC 6.2.1.31). Catalysed by 2-furoate---CoA ligase: HW532_18845.
2-Furoyl-CoA <=> S-(5-Hydroxy-2-furoyl)-CoA. 2-Furoyl-CoA + Acceptor + H2O <=> S-(5-Hydroxy-2-furoyl)-CoA + Reduced acceptor (R02987, EC 1.3.99.8). Catalysed by 2-furoyl-CoA dehydrogenase large subunit: HW532_18830; 2-furoyl-CoA dehydrogenase FAD binding subunit: HW532_18835; 2-furoyl-CoA dehydrogenase 2Fe-2S iron sulfur subunit: HW532_18840.
2-Oxoglutaryl-CoA <=> 2-Oxoglutarate. 2-Oxoglutaryl-CoA + H2O <=> 2-Oxoglutarate + CoA (R10210). Catalysed by 2-oxoglutaroyl-CoA hydrolase: HW532_18850.

Other genes on the map
HW532_00825: CoA transferase [K01796; EC 5.1.99.4]
HW532_03255: 2Fe-2S iron-sulfur cluster binding domain-containing protein [K04755]
HW532_21340: 2Fe-2S iron-sulfur cluster binding domain-containing protein [K04755]

This pathway is Microbial metabolism in diverse environments - Kaustia mangrovi.
KEGG pathway kmn01120

Modules complete in this genome
Pentose phosphate pathway, non-oxidative phase, fructose-6P => ribose-5P (M00007)
CAM (Crassulacean acid metabolism), light (M00169)
Ectoine degradation, ectoine => aspartate (M00919)

Related pathways
Glycolysis / Gluconeogenesis; Citrate cycle (TCA cycle); Pentose phosphate pathway; Fructose and mannose metabolism; Ascorbate and aldarate metabolism; Purine metabolism; Glycine, serine and threonine metabolism; Lysine biosynthesis; Lysine degradation; Tyrosine metabolism; Phenylalanine metabolism; Chlorocyclohexane and chlorobenzene degradation; Benzoate degradation; Furfural degradation; Phosphonate and phosphinate metabolism; Inositol phosphate metabolism; Pyruvate metabolism; Dioxin degradation; Xylene degradation; Chloroalkane and chloroalkene degradation; Naphthalene degradation; Aminobenzoate degradation; Glyoxylate and dicarboxylate metabolism; Styrene degradation; Methane metabolism; Carbon fixation by Calvin cycle; Other carbon fixation pathways; Vitamin B6 metabolism; Nicotinate and nicotinamide metabolism; Pinene, camphor and geraniol degradation; Nitrogen metabolism; Sulfur metabolism; Caprolactam degradation
